One subsystem of output (mishakula-group/BioEMMA_article), a genome-scale metabolic model of an organism or community that the file does not name: 8 reactions and 3 genes.

1. acetyl-CoA:glyoxylate C-acetyltransferase (thioester-hydrolysing, carboxymethyl-forming), EC 2.3.3.9, 4.1.3.2
   H2O + Glyoxalate + Acetyl-CoA => H+ + CoA + L-Malate  (cytosol)
   Genes: GJPNBCKF_02438

2. (R)-Methylmalonyl-CoA CoA-carbonylmutase, EC 5.4.99.2
   L-methylmalonyl-CoA <=> Succinyl-CoA  (cytosol)
   Genes: GJPNBCKF_02383

3. succinate-semialdehyde:NADP+ oxidoreductase (CoA-acylating), EC 1.2.1.76
   H+ + NADPH + Succinyl-CoA <=> NADP + CoA + 4-Oxobutanoate  (cytosol)
   Genes: GJPNBCKF_01519

4. acyl-CoA oxidase (octadecanoyl-CoA), peroxisomal, EC 1.3.3.6
   H+ + O2 + strcoa => H2O2 + (2E)-Octadecenoyl-CoA  (cytosol)

5. acyl-CoA oxidase (hexadecanoyl-CoA), peroxisomal, EC 1.3.3.6
   O2 + Palmitoyl-CoA => H2O2 + (2E)-Hexadecenoyl-CoA  (cytosol)

6. acyl-CoA oxidase, EC 1.3.3.6
   O2 + Myristoyl-CoA => H2O2 + (2E)-Tetradecenoyl-CoA  (cytosol)

7. acyl-CoA oxidase (dodecanoyl-CoA), peroxisomal, EC 1.3.3.6
   O2 + Lauroyl-CoA => H2O2 + (2E)-Dodecenoyl-CoA  (cytosol)

8. acyl-CoA oxidase (decanoyl-CoA), peroxisomal, EC 1.3.3.6
   O2 + Decanoyl-CoA => H2O2 + (2E)-Decenoyl-CoA  (cytosol)

Subsystem: crotonyl-CoA/ethylmalonyl-CoA/hydroxybutyryl-CoA cycle (engineered)